AGORA2 Lactobacillus agilis DSM 20509: Valine, leucine, and isoleucine metabolism
Organism: Lactobacillus agilis DSM 20509
9 reactions and 5 genes.
Reactions are grouped by the subsystem they have in other AGORA2 strains.

1. 2-Acetolactate pyruvate-lyase (carboxylating) (ACLS_b), EC 2.2.1.6
   (S)-2-Acetolactate + Thiamine diphosphate ⇌ Hydroxy ethyl Thiamin diphosphate + Pyruvate  (cytoplasm)
   Genes: FC14_RS04385
   MetaNetX MNXR70454

2. pyruvatethiamin diphosphate acetaldehydetransferase (ACLS_a), EC 2.2.1.6
   H+ + Pyruvate + Thiamine diphosphate → CO2 + Hydroxy ethyl Thiamin diphosphate  (cytoplasm)
   Genes: FC14_RS04385 or (FC14_RS06160 and FC14_RS06165)
   MetaNetX MNXR73600

3. Isoleucine Transaminase (ILETA), EC 2.6.1.42
   2-Oxoglutarate + L-isoleucine ⇌ 3-methyl-2-oxopentanoate + L-glutamate  (cytoplasm)
   Genes: FC14_RS06130
   Rhea 24804; KEGG R02199; MetaNetX MNXR96228

4. 2-oxoisovalerate dehydrogenase (acylating; 3-methyl-2-oxopentanoate) (OIVD3), EC 1.2.1.25
   3-methyl-2-oxopentanoate + CoA + NAD+ → 2-methylbutanoyl-CoA(4-) + CO2 + NADH  (cytoplasm)
   MetaNetX MNXR79602

5. Leucine Transaminase (LEUTA), EC 2.6.1.42, 2.6.1.6, 2.6.1.67
   2-Oxoglutarate + L-leucine ⇌ 4-methyl-2-oxopentanoate + L-glutamate  (cytoplasm)
   Genes: FC14_RS06130
   Rhea 18324; KEGG R01090; MetaNetX MNXR96229

6. 2-oxoisovalerate dehydrogenase (acylating; 4-methyl-2-oxopentaoate) (OIVD1r), EC 1.2.1.25
   4-methyl-2-oxopentanoate + CoA + NAD+ ⇌ CO2 + Isovaleryl-CoA + NADH  (cytoplasm)
   MetaNetX MNXR3955

7. Valine Transaminase (VALTA), EC 2.6.1.42, 2.6.1.6
   2-Oxoglutarate + L-valine ⇌ 3-methyl-2-oxobutanoate + L-glutamate  (cytoplasm)
   Genes: FC14_RS06130
   KEGG R01214; MetaNetX MNXR96230

8. Lipoamide synthase (LPAMS), EC 1.2.4.1
   S-Acetyldihydrolipoamide + Thiamine diphosphate → Hydroxy ethyl Thiamin diphosphate + lipoamide  (cytoplasm)
   Genes: FC14_RS06160 and FC14_RS06165
   MetaNetX MNXR79609

9. 2-Methylacetyl-CoA thiolase (MACCOAT), EC 2.3.1.16
   2-methylacetoacetyl-CoA(4-) + CoA → Acetyl-CoA + Propanoyl-CoA  (cytoplasm)
   Genes: FC14_RS04865
   MetaNetX MNXR342